Cardiolipin Biosynthesis CL(10:0/18:0/20:0/i-24:0) (SMP0178648)

Organism: Homo sapiens
Category: Metabolite Pathway / Metabolic

Description:
Cardiolipin (CL) is an important component of the inner mitochondrial membrane where it constitutes about 20% of the total lipid composition. It is essential for the optimal function of numerous enzymes that are involved in mitochondrial energy metabolism (Wikipedia). Cardiolipin biosynthesis occurs mainly in the mitochondria, but there also exists an alternative synthesis route for CDP-diacylglycerol that takes place in the endoplasmic reticulum. This second route may supplement this pathway. All membrane-localized enzymes are coloured dark green in the image. First, dihydroxyacetone phosphate (or glycerone phosphate) from glycolysis is used by the cytosolic enzyme glycerol-3-phosphate dehydrogenase [NAD(+)] to synthesize sn-glycerol 3-phosphate. Second, the mitochondrial outer membrane enzyme glycerol-3-phosphate acyltransferase esterifies an acyl-group to the sn-1 position of sn-glycerol 3-phosphate to form 1-acyl-sn-glycerol 3-phosphate (lysophosphatidic acid or LPA). Third, the enzyme 1-acyl-sn-glycerol-3-phosphate acyltransferase converts LPA into phosphatidic acid (PA or 1,2-diacyl-sn-glycerol 3-phosphate) by esterifying an acyl-group to the sn-2 position of the glycerol backbone. PA is then transferred to the inner mitochondrial membrane to continue cardiolipin synthesis. Fourth, magnesium-dependent phosphatidate cytidylyltransferase catalyzes the conversion of PA into CDP-diacylglycerol. Fifth, CDP-diacylglycerol--glycerol-3-phosphate 3-phosphatidyltransferase synthesizes phosphatidylglycerophosphate (PGP). Sixth, phosphatidylglycerophosphatase and protein-tyrosine phosphatase dephosphorylates PGP to form phosphatidylglycerol (PG). Last, cardiolipin synthase catalyzes the synthesis of cardiolipin by transferring a phosphatidyl group from a second CDP-diacylglycerol to PG. It requires a divalent metal cation cofactor.

References:
PMID 16678169, PMID 21173190, PMID 22409430, PMID 16460752, PMID 24549054, PMID 7772607, PMID 14702039, PMID 17974005